ecYeast9-isozyme (HanhanXioyoge/ECOMAP): Transport (part 17 of 37)
Organism: Saccharomyces cerevisiae S288C
5314 reactions and 664 genes.
The model file names no subsystems; reactions are grouped by the subsystem or pathway that their identifiers have in BiGG, VMH, KEGG or MetaCyc, so a group may be only a fragment of its pathway.

- H2O [endoplasmic reticulum membrane] + 1-phosphatidyl-1D-myo-inositol 3-phosphate (1-18:0, 2-18:1) [endoplasmic reticulum membrane] + 8.28003 prot_pool [cytoplasm] => 2 H+ [endoplasmic reticulum membrane] + phosphate [endoplasmic reticulum membrane] + 1-phosphatidyl-1D-myo-inositol (1-18:0, 2-18:1) [endoplasmic reticulum membrane]. PI 3-P phosphatase (1-18:0, 2-18:1), ER membrane (EC 3.1.3.-), encoded by SAC1.
- 1-phosphatidyl-1D-myo-inositol (1-18:0, 2-18:1) [endoplasmic reticulum membrane] => 1-phosphatidyl-1D-myo-inositol (1-18:0, 2-18:1) [cell envelope]. 1-phosphatidyl-1D-myo-inositol (1-18:0, 2-18:1) transport, ER membrane-cell envelope, no gene assigned.
- H+ [cell envelope] + ATP [cell envelope] + 1-phosphatidyl-1D-myo-inositol (1-18:0, 2-18:1) [cell envelope] + 7.04142 prot_pool [cytoplasm] => ADP [cell envelope] + 1-phosphatidyl-1D-myo-inositol 4-phosphate (1-18:0, 2-18:1) [cell envelope]. phosphatidylinositol 4-kinase (1-18:0, 2-18:1), cell envelope (EC 2.7.1.67), encoded by LSB6.
- H+ [cell envelope] + ATP [cell envelope] + 1-phosphatidyl-1D-myo-inositol 4-phosphate (1-18:0, 2-18:1) [cell envelope] + 13.8672 prot_pool [cytoplasm] => ADP [cell envelope] + 1-phosphatidyl-1D-myo-inositol 4,5-bisphosphate (1-18:0, 2-18:1) [cell envelope]. PI 4-P 5-kinase (1-18:0, 2-18:1), cell envelope (EC 2.7.1.68), encoded by MSS4.
- 1-phosphatidyl-1D-myo-inositol 4,5-bisphosphate (1-18:0, 2-18:1) [cell envelope] + H2O [cell envelope] + 2.73813 prot_pool [cytoplasm] => 2 H+ [cell envelope] + 1-phosphatidyl-1D-myo-inositol 4-phosphate (1-18:0, 2-18:1) [cell envelope] + phosphate [cell envelope]. PI 4,5-P2 phosphatase (1-18:0, 2-18:1), cell envelope (EC 3.1.3.-, 3.1.3.36), encoded by INP51.
- 1-phosphatidyl-1D-myo-inositol 4-phosphate (1-18:0, 2-18:1) [cell envelope] + H2O [cell envelope] + 3.36694 prot_pool [cytoplasm] => 2 H+ [cell envelope] + 1-phosphatidyl-1D-myo-inositol (1-18:0, 2-18:1) [cell envelope] + phosphate [cell envelope]. PI 4-P phosphatase (1-18:0, 2-18:1), cell envelope (EC 3.1.3.-, 3.1.3.36), encoded by INP52.
- H+ [cell envelope] + ATP [cell envelope] + 1-phosphatidyl-1D-myo-inositol (1-18:0, 2-18:1) [cell envelope] + 21.521 prot_pool [cytoplasm] => ADP [cell envelope] + 1-phosphatidyl-1D-myo-inositol 4-phosphate (1-18:0, 2-18:1) [cell envelope]. phosphatidylinositol 4-kinase (1-18:0, 2-18:1), cell envelope (EC 2.7.1.67), encoded by STT4.
- 1-phosphatidyl-1D-myo-inositol 4-phosphate (1-18:0, 2-18:1) [cell envelope] + H2O [cell envelope] + 3.14588 prot_pool [cytoplasm] => 2 H+ [cell envelope] + 1-phosphatidyl-1D-myo-inositol (1-18:0, 2-18:1) [cell envelope] + phosphate [cell envelope]. PI 4-P phosphatase (1-18:0, 2-18:1), cell envelope (EC 3.1.3.-, 3.1.3.36), encoded by INP53.
- 1-phosphatidyl-1D-myo-inositol (1-18:0, 2-18:1) [cell envelope] + H2O [cell envelope] + 0.0196465 prot_pool [cytoplasm] => H+ [cell envelope] + oleate [cell envelope] + 1-acylglycerophosphoinositol (18:0) [cell envelope]. PI phospholipase B (1-18:0, 2-18:1), cell envelope (EC 3.1.1.5), encoded by PLB3.
- H2O [cell envelope] + 1-acylglycerophosphoinositol (18:0) [cell envelope] + 0.0196465 prot_pool [cytoplasm] => 2 H+ [cell envelope] + stearate [cell envelope] + 1-(sn-glycero-3-phospho)-1D-myo-inositol [cell envelope]. LPI phospholipase B (18:0), cell envelope (EC 3.1.1.5), encoded by PLB3.
- 1-(sn-glycero-3-phospho)-1D-myo-inositol [cell envelope] + 1.29453 prot_pool [cytoplasm] => 1-(sn-glycero-3-phospho)-1D-myo-inositol [cytoplasm]. 1-(sn-glycero-3-phospho)-1D-myo-inositol transport, cell envelope-cytoplasm, encoded by GIT1.
- 1-(sn-glycero-3-phospho)-1D-myo-inositol [cytoplasm] + 1.29453 prot_pool [cytoplasm] => 1-(sn-glycero-3-phospho)-1D-myo-inositol [extracellular]. glycero-3-phospho-1-inositol transport (reversible), encoded by GIT1.
- 1-(sn-glycero-3-phospho)-1D-myo-inositol [extracellular] + 1.29453 prot_pool [cytoplasm] => 1-(sn-glycero-3-phospho)-1D-myo-inositol [cytoplasm]. glycero-3-phospho-1-inositol transport, encoded by GIT1.
- 1-(sn-glycero-3-phospho)-1D-myo-inositol [cytoplasm] + 1.29453 prot_pool [cytoplasm] => 1-(sn-glycero-3-phospho)-1D-myo-inositol [cell envelope]. 1-(sn-glycero-3-phospho)-1D-myo-inositol transport, cell envelope-cytoplasm (reversible), encoded by GIT1.
- 1-phosphatidyl-1D-myo-inositol (1-18:0, 2-18:1) [cell envelope] => 1-phosphatidyl-1D-myo-inositol (1-18:0, 2-18:1) [endoplasmic reticulum membrane]. 1-phosphatidyl-1D-myo-inositol (1-18:0, 2-18:1) transport, ER membrane-cell envelope (reversible), no gene assigned.
- 1-phosphatidyl-1D-myo-inositol (1-18:0, 2-18:1) [endoplasmic reticulum membrane] => 1-phosphatidyl-1D-myo-inositol (1-18:0, 2-18:1) [nucleus]. 1-phosphatidyl-1D-myo-inositol (1-18:0, 2-18:1) transport, ER membrane-nucleus, no gene assigned.
- ATP [nucleus] + H+ [nucleus] + 1-phosphatidyl-1D-myo-inositol (1-18:0, 2-18:1) [nucleus] + 12.026 prot_pool [cytoplasm] => ADP [nucleus] + 1-phosphatidyl-1D-myo-inositol 4-phosphate (1-18:0, 2-18:1) [nucleus]. phosphatidylinositol 4-kinase (1-18:0, 2-18:1), nucleus (EC 2.7.1.67), encoded by PIK1.
- ATP [nucleus] + H+ [nucleus] + 1-phosphatidyl-1D-myo-inositol 4-phosphate (1-18:0, 2-18:1) [nucleus] + 13.8672 prot_pool [cytoplasm] => ADP [nucleus] + 1-phosphatidyl-1D-myo-inositol 4,5-bisphosphate (1-18:0, 2-18:1) [nucleus]. PI 4-P 5-kinase (1-18:0, 2-18:1), nucleus (EC 2.7.1.68), encoded by MSS4.
- H2O [nucleus] + 1-phosphatidyl-1D-myo-inositol 4,5-bisphosphate (1-18:0, 2-18:1) [nucleus] + 0.0321987 prot_pool [cytoplasm] => 1D-myo-inositol 1,4,5-trisphosphate [nucleus] + 6 H+ [nucleus] + diglyceride (1-18:0, 2-18:1) [nucleus]. PI 4,5-P2 phospholipase C (1-18:0, 2-18:1), nucleus (EC 3.1.4.11), encoded by PLC1.
- 1D-myo-inositol 1,4,5-trisphosphate [nucleus] + ATP [nucleus] + 0.933164 prot_pool [cytoplasm] => 1D-myo-inositol 1,4,5,6-tetrakisphosphate [nucleus] + ADP [nucleus] + H+ [nucleus]. inositol-1,4,5-triphosphate 6-kinase, nucleus (EC 2.7.1.151), encoded by ARG82.
- 1D-myo-inositol 1,4,5,6-tetrakisphosphate [nucleus] + ATP [nucleus] + 0.933164 prot_pool [cytoplasm] => ADP [nucleus] + H+ [nucleus] + myo-inositol 1,3,4,5,6-pentakisphosphate [nucleus]. inositol-1,4,5,6- tetrakisphosphate 3-kinase, nucleus (EC 2.7.1.151), encoded by ARG82.
- ATP [nucleus] + myo-inositol 1,3,4,5,6-pentakisphosphate [nucleus] + 12.4576 prot_pool [cytoplasm] => ADP [nucleus] + H+ [nucleus] + myo-inositol hexakisphosphate [nucleus]. inositol-1,3,4,5,6-pentakisphosphate 2-kinase (EC 2.7.1.158), encoded by IPK1.
- myo-inositol hexakisphosphate [nucleus] => myo-inositol hexakisphosphate [cytoplasm]. inositol hexakisphosphate transport (reversible), no gene assigned.
- myo-inositol hexakisphosphate [cytoplasm] => myo-inositol hexakisphosphate [nucleus]. inositol hexakisphosphate transport, no gene assigned.
- myo-inositol hexakisphosphate [extracellular] <=> myo-inositol hexakisphosphate [cytoplasm]. myo-inositol phosphate transport via diffusion (extracellular to periplasm), no gene assigned.
- myo-inositol 1,3,4,5,6-pentakisphosphate [cytoplasm] <=> myo-inositol 1,3,4,5,6-pentakisphosphate [nucleus]. 1D-myo-inositol 1,3,4,5,6-pentakisphosphate diffusion, no gene assigned.
- 1D-myo-inositol 1,4,5-trisphosphate [nucleus] + ATP [nucleus] + 0.933164 prot_pool [cytoplasm] => 1D-myo-inositol 1,3,4,5-tetrakisphosphate [nucleus] + ADP [nucleus] + H+ [nucleus]. inositol-1,4,5-trisphosphate 3-kinase, nucleus (EC 2.7.1.151), encoded by ARG82.
- 1D-myo-inositol 1,3,4,5-tetrakisphosphate [nucleus] + ATP [nucleus] + 0.933164 prot_pool [cytoplasm] => ADP [nucleus] + H+ [nucleus] + myo-inositol 1,3,4,5,6-pentakisphosphate [nucleus]. inositol-1,3,4,5-triphosphate 6-kinase, nucleus (EC 2.7.1.151), encoded by ARG82.
- 1-phosphatidyl-1D-myo-inositol 4,5-bisphosphate (1-18:0, 2-18:1) [nucleus] => 1-phosphatidyl-1D-myo-inositol 4,5-bisphosphate (1-18:0, 2-18:1) [cytoplasm]. 1-phosphatidyl-1D-myo-inositol 4,5-bisphosphate (1-18:0, 2-18:1) transport, nucleus-cytoplasm, no gene assigned.
- 1-phosphatidyl-1D-myo-inositol 4,5-bisphosphate (1-18:0, 2-18:1) [cytoplasm] => 1-phosphatidyl-1D-myo-inositol 4,5-bisphosphate (1-18:0, 2-18:1) [cell envelope]. 1-phosphatidyl-1D-myo-inositol 4,5-bisphosphate (1-18:0, 2-18:1) transport, cell envelope-cytoplasm (reversible), no gene assigned.
- 1-phosphatidyl-1D-myo-inositol 4,5-bisphosphate (1-18:0, 2-18:1) [cell envelope] + H2O [cell envelope] + 3.36694 prot_pool [cytoplasm] => 2 H+ [cell envelope] + 1-phosphatidyl-1D-myo-inositol 4-phosphate (1-18:0, 2-18:1) [cell envelope] + phosphate [cell envelope]. PI 4,5-P2 phosphatase (1-18:0, 2-18:1), cell envelope (EC 3.1.3.-, 3.1.3.36), encoded by INP52.
- 1-phosphatidyl-1D-myo-inositol 4-phosphate (1-18:0, 2-18:1) [cell envelope] => 1-phosphatidyl-1D-myo-inositol 4-phosphate (1-18:0, 2-18:1) [cytoplasm]. 1-phosphatidyl-1D-myo-inositol 4-phosphate (1-18:0, 2-18:1) transport, cell envelope-cytoplasm, no gene assigned.
- 1-phosphatidyl-1D-myo-inositol 4-phosphate (1-18:0, 2-18:1) [cytoplasm] => 1-phosphatidyl-1D-myo-inositol 4-phosphate (1-18:0, 2-18:1) [cell envelope]. 1-phosphatidyl-1D-myo-inositol 4-phosphate (1-18:0, 2-18:1) transport, cell envelope-cytoplasm (reversible), no gene assigned.
- 1-phosphatidyl-1D-myo-inositol 4-phosphate (1-18:0, 2-18:1) [cell envelope] => 1-phosphatidyl-1D-myo-inositol 4-phosphate (1-18:0, 2-18:1) [endoplasmic reticulum membrane]. 1-phosphatidyl-1D-myo-inositol 4-phosphate (1-18:0, 2-18:1) transport, cell envelope-ER membrane, no gene assigned.
- H2O [endoplasmic reticulum membrane] + 1-phosphatidyl-1D-myo-inositol 4-phosphate (1-18:0, 2-18:1) [endoplasmic reticulum membrane] + 7.56694 prot_pool [cytoplasm] => 2 H+ [endoplasmic reticulum membrane] + phosphate [endoplasmic reticulum membrane] + 1-phosphatidyl-1D-myo-inositol (1-18:0, 2-18:1) [endoplasmic reticulum membrane]. PI 4-P phosphatase (1-18:0, 2-18:1), ER membrane (EC 3.1.3.-), encoded by SAC1.
- 1-phosphatidyl-1D-myo-inositol 4-phosphate (1-18:0, 2-18:1) [endoplasmic reticulum membrane] => 1-phosphatidyl-1D-myo-inositol 4-phosphate (1-18:0, 2-18:1) [cell envelope]. 1-phosphatidyl-1D-myo-inositol 4-phosphate (1-18:0, 2-18:1) transport, cell envelope-ER membrane (reversible), no gene assigned.
- 1-phosphatidyl-1D-myo-inositol 4,5-bisphosphate (1-18:0, 2-18:1) [cell envelope] + H2O [cell envelope] + 3.14588 prot_pool [cytoplasm] => 2 H+ [cell envelope] + 1-phosphatidyl-1D-myo-inositol 4-phosphate (1-18:0, 2-18:1) [cell envelope] + phosphate [cell envelope]. PI 4,5-P2 phosphatase (1-18:0, 2-18:1), cell envelope (EC 3.1.3.-, 3.1.3.36), encoded by INP53.
- 1-phosphatidyl-1D-myo-inositol 4,5-bisphosphate (1-18:0, 2-18:1) [cell envelope] => 1-phosphatidyl-1D-myo-inositol 4,5-bisphosphate (1-18:0, 2-18:1) [cytoplasm]. 1-phosphatidyl-1D-myo-inositol 4,5-bisphosphate (1-18:0, 2-18:1) transport, cell envelope-cytoplasm, no gene assigned.
- 1-phosphatidyl-1D-myo-inositol 4,5-bisphosphate (1-18:0, 2-18:1) [cytoplasm] => 1-phosphatidyl-1D-myo-inositol 4,5-bisphosphate (1-18:0, 2-18:1) [nucleus]. 1-phosphatidyl-1D-myo-inositol 4,5-bisphosphate (1-18:0, 2-18:1) transport, nucleus-cytoplasm (reversible), no gene assigned.
- 1-phosphatidyl-1D-myo-inositol 4,5-bisphosphate (1-18:0, 2-18:1) [cell envelope] => 1-phosphatidyl-1D-myo-inositol 4,5-bisphosphate (1-18:0, 2-18:1) [endoplasmic reticulum membrane]. 1-phosphatidyl-1D-myo-inositol 4,5-bisphosphate (1-18:0, 2-18:1) transport, cell envelope-ER membrane, no gene assigned.
- H2O [endoplasmic reticulum membrane] + 1-phosphatidyl-1D-myo-inositol 4,5-bisphosphate (1-18:0, 2-18:1) [endoplasmic reticulum membrane] + 1.10604 prot_pool [cytoplasm] => 2 H+ [endoplasmic reticulum membrane] + phosphate [endoplasmic reticulum membrane] + 1-phosphatidyl-1D-myo-inositol 4-phosphate (1-18:0, 2-18:1) [endoplasmic reticulum membrane]. PI 4,5-P2 phosphatase (1-18:0, 2-18:1), ER membrane (EC 3.1.3.36), encoded by INP54.
- 1-phosphatidyl-1D-myo-inositol 4,5-bisphosphate (1-18:0, 2-18:1) [endoplasmic reticulum membrane] => 1-phosphatidyl-1D-myo-inositol 4,5-bisphosphate (1-18:0, 2-18:1) [cell envelope]. 1-phosphatidyl-1D-myo-inositol 4,5-bisphosphate (1-18:0, 2-18:1) transport, cell envelope-ER membrane (reversible), no gene assigned.
- 1-phosphatidyl-1D-myo-inositol (1-18:0, 2-18:1) [nucleus] => 1-phosphatidyl-1D-myo-inositol (1-18:0, 2-18:1) [endoplasmic reticulum membrane]. 1-phosphatidyl-1D-myo-inositol (1-18:0, 2-18:1) transport, ER membrane-nucleus (reversible), no gene assigned.
- 1-phosphatidyl-1D-myo-inositol 3-phosphate (1-18:0, 2-18:1) [endoplasmic reticulum membrane] => 1-phosphatidyl-1D-myo-inositol 3-phosphate (1-18:0, 2-18:1) [vacuolar membrane]. 1-phosphatidyl-1D-myo-inositol 3-phosphate (1-18:0, 2-18:1) transport, vacuolar membrane-ER membrane (reversible), no gene assigned.
- 1-phosphatidyl-1D-myo-inositol 3-phosphate (1-18:0, 2-18:1) [vacuolar membrane] => 1-phosphatidyl-1D-myo-inositol 3-phosphate (1-18:0, 2-18:1) [Golgi membrane]. 1-phosphatidyl-1D-myo-inositol 3-phosphate (1-18:0, 2-18:1) transport, vacuolar membrane-Golgi membrane, no gene assigned.
- H2O [Golgi membrane] + 1-phosphatidyl-1D-myo-inositol 3-phosphate (1-18:0, 2-18:1) [Golgi membrane] + 8.28003 prot_pool [cytoplasm] => phosphate [Golgi membrane] + 2 H+ [Golgi membrane] + 1-phosphatidyl-1D-myo-inositol (1-18:0, 2-18:1) [Golgi membrane]. PI 3-P phosphatase (1-18:0, 2-18:1), Golgi membrane (EC 3.1.3.-), encoded by SAC1.
- 1-phosphatidyl-1D-myo-inositol 3-phosphate (1-18:0, 2-18:1) [Golgi membrane] => 1-phosphatidyl-1D-myo-inositol 3-phosphate (1-18:0, 2-18:1) [vacuolar membrane]. 1-phosphatidyl-1D-myo-inositol 3-phosphate (1-18:0, 2-18:1) transport, vacuolar membrane-Golgi membrane (reversible), no gene assigned.
- 1-phosphatidyl-1D-myo-inositol 3,5-bisphosphate (1-18:0, 2-18:1) [vacuolar membrane] => 1-phosphatidyl-1D-myo-inositol 3,5-bisphosphate (1-18:0, 2-18:1) [cytoplasm]. 1-phosphatidyl-1D-myo-inositol 3,5-bisphosphate (1-18:0, 2-18:1) transport, vacuolar membrane-cytoplasm, no gene assigned.
- 1-phosphatidyl-1D-myo-inositol 3,5-bisphosphate (1-18:0, 2-18:1) [cytoplasm] => 1-phosphatidyl-1D-myo-inositol 3,5-bisphosphate (1-18:0, 2-18:1) [vacuolar membrane]. 1-phosphatidyl-1D-myo-inositol 3,5-bisphosphate (1-18:0, 2-18:1) transport, vacuolar membrane-cytoplasm (reversible), no gene assigned.
- 1-phosphatidyl-1D-myo-inositol 3,5-bisphosphate (1-18:0, 2-18:1) [vacuolar membrane] => 1-phosphatidyl-1D-myo-inositol 3,5-bisphosphate (1-18:0, 2-18:1) [cell envelope]. 1-phosphatidyl-1D-myo-inositol 3,5-bisphosphate (1-18:0, 2-18:1) transport, vacuolar membrane-cell envelope, no gene assigned.
- H2O [cell envelope] + 1-phosphatidyl-1D-myo-inositol 3,5-bisphosphate (1-18:0, 2-18:1) [cell envelope] + 3.36694 prot_pool [cytoplasm] => 2 H+ [cell envelope] + phosphate [cell envelope] + 1-phosphatidyl-1D-myo-inositol 3-phosphate (1-18:0, 2-18:1) [cell envelope]. PI 3,5-P2 phosphatase (1-18:0, 2-18:1), cell envelope (EC 3.1.3.-, 3.1.3.36), encoded by INP52.
- H2O [cell envelope] + 1-phosphatidyl-1D-myo-inositol 3-phosphate (1-18:0, 2-18:1) [cell envelope] + 3.36694 prot_pool [cytoplasm] => 2 H+ [cell envelope] + 1-phosphatidyl-1D-myo-inositol (1-18:0, 2-18:1) [cell envelope] + phosphate [cell envelope]. PI 3-P phosphatase (1-18:0, 2-18:1), cell envelope (EC 3.1.3.-, 3.1.3.36), encoded by INP52.
- H2O [cell envelope] + 1-phosphatidyl-1D-myo-inositol 3-phosphate (1-18:0, 2-18:1) [cell envelope] + 3.14588 prot_pool [cytoplasm] => 2 H+ [cell envelope] + 1-phosphatidyl-1D-myo-inositol (1-18:0, 2-18:1) [cell envelope] + phosphate [cell envelope]. PI 3-P phosphatase (1-18:0, 2-18:1), cell envelope (EC 3.1.3.-, 3.1.3.36), encoded by INP53.
- H2O [cell envelope] + 1-phosphatidyl-1D-myo-inositol 3,5-bisphosphate (1-18:0, 2-18:1) [cell envelope] + 3.14588 prot_pool [cytoplasm] => 2 H+ [cell envelope] + phosphate [cell envelope] + 1-phosphatidyl-1D-myo-inositol 3-phosphate (1-18:0, 2-18:1) [cell envelope]. PI 3,5-P2 phosphatase (1-18:0, 2-18:1), cell envelope (EC 3.1.3.-, 3.1.3.36), encoded by INP53.
- 1-phosphatidyl-1D-myo-inositol 3,5-bisphosphate (1-18:0, 2-18:1) [cell envelope] => 1-phosphatidyl-1D-myo-inositol 3,5-bisphosphate (1-18:0, 2-18:1) [vacuolar membrane]. 1-phosphatidyl-1D-myo-inositol 3,5-bisphosphate (1-18:0, 2-18:1) transport, vacuolar membrane-cell envelope (reversible), no gene assigned.
- H+ [vacuolar membrane] + ATP [vacuolar membrane] + 1-phosphatidyl-1D-myo-inositol (1-18:0, 2-18:1) [vacuolar membrane] + 662177 prot_pool [cytoplasm] => ADP [vacuolar membrane] + 1-phosphatidyl-1D-myo-inositol 3-phosphate (1-18:0, 2-18:1) [vacuolar membrane]. phosphatidylinositol 3-kinase (1-18:0, 2-18:1), vacuolar membrane (EC 2.7.1.137, 2.7.11.1), encoded by VPS15 and VPS34 and VPS30 and VPS38.
- H+ [vacuolar membrane] + ATP [vacuolar membrane] + 1-phosphatidyl-1D-myo-inositol (1-18:0, 2-18:1) [vacuolar membrane] + 689207 prot_pool [cytoplasm] => ADP [vacuolar membrane] + 1-phosphatidyl-1D-myo-inositol 3-phosphate (1-18:0, 2-18:1) [vacuolar membrane]. phosphatidylinositol 3-kinase (1-18:0, 2-18:1), vacuolar membrane (EC 2.7.1.137, 2.7.11.1), encoded by VPS15 and VPS34 and ATG14 and VPS30 and ATG38.
- 1-phosphatidyl-1D-myo-inositol (1-18:0, 2-18:1) [vacuolar membrane] => 1-phosphatidyl-1D-myo-inositol (1-18:0, 2-18:1) [endoplasmic reticulum membrane]. 1-phosphatidyl-1D-myo-inositol (1-18:0, 2-18:1) transport, ER membrane-vacuolar membrane (reversible), no gene assigned.
- stearoyl-CoA [endoplasmic reticulum membrane] => stearoyl-CoA [cytoplasm]. stearoyl-CoA transport, cytoplasm-ER membrane (reversible), no gene assigned.
- ATP [cytoplasm] + H2O [cytoplasm] + stearoyl-CoA [cytoplasm] + 8.07216 prot_pool [cytoplasm] => ADP [cytoplasm] + H+ [cytoplasm] + phosphate [cytoplasm] + stearoyl-CoA [peroxisome]. fatty acyl-CoA transport via ABC system (C18:0), encoded by PXA2 and PXA1.
- stearoyl-CoA [cytoplasm] => stearoyl-CoA [endoplasmic reticulum membrane]. stearoyl-CoA transport, cytoplasm-ER membrane, no gene assigned.
- stearoyl-CoA [cytoplasm] => stearoyl-CoA [lipid particle]. stearoyl-CoA transport, cytoplasm-lipid particle, no gene assigned.
- glycerol 3-phosphate [lipid particle] + 2 H+ [endoplasmic reticulum membrane] + stearoyl-CoA [lipid particle] + 253.102 prot_pool [cytoplasm] => coenzyme A [lipid particle] + 1-acyl-sn-glycerol 3-phosphate (18:0) [lipid particle]. glycerol-3-phosphate acyltransferase (18:0), lipid particle (EC 2.3.1.15, 2.3.1.42), encoded by GPT2.
- oleoyl-CoA [lipid particle] + 1-acyl-sn-glycerol 3-phosphate (18:0) [lipid particle] + 0.765289 prot_pool [cytoplasm] => coenzyme A [lipid particle] + phosphatidate (1-18:0, 2-18:1) [lipid particle]. 1-acyl-sn-glycerol-3-phosphate acyltransferase (1-18:0, 2-18:1), lipid particle (EC 2.3.1.51, 3.1.1.3), encoded by SLC1.
- oleoyl-CoA [lipid particle] + 1-acyl-sn-glycerol 3-phosphate (18:0) [lipid particle] + 2.31972 prot_pool [cytoplasm] => coenzyme A [lipid particle] + phosphatidate (1-18:0, 2-18:1) [lipid particle]. 1-acyl-sn-glycerol-3-phosphate acyltransferase (1-18:0, 2-18:1), lipid particle (EC 2.3.1.51, 3.1.1.3), encoded by TGL4.
- oleoyl-CoA [lipid particle] + 1-acyl-sn-glycerol 3-phosphate (18:0) [lipid particle] + 1.91319 prot_pool [cytoplasm] => coenzyme A [lipid particle] + phosphatidate (1-18:0, 2-18:1) [lipid particle]. 1-acyl-sn-glycerol-3-phosphate acyltransferase (1-18:0, 2-18:1), lipid particle (EC 2.3.1.51, 3.1.1.3), encoded by TGL5.
- dihydroxyacetone phosphate [lipid particle] + 2 H+ [lipid particle] + stearoyl-CoA [lipid particle] + 253.102 prot_pool [cytoplasm] => coenzyme A [lipid particle] + acylglycerone phosphate (18:0) [lipid particle]. dihydroxyacetone phosphate acyltransferase (18:0), lipid particle (EC 2.3.1.15, 2.3.1.42), encoded by GPT2.
- H+ [lipid particle] + acylglycerone phosphate (18:0) [lipid particle] + NADPH [lipid particle] + 0.09115 prot_pool [cytoplasm] => 1-acyl-sn-glycerol 3-phosphate (18:0) [lipid particle] + NADP(+) [lipid particle]. acyl dhap reductase (18:0), lipid particle (EC 1.1.1.101), encoded by AYR1.
- stearoyl-CoA [lipid particle] => stearoyl-CoA [cytoplasm]. stearoyl-CoA transport, cytoplasm-lipid particle (reversible), no gene assigned.
- sn-2-acyl-1-lysophosphatidylinositol (16:1) [endoplasmic reticulum membrane] => 0.564567 sn-2-acyl-1-lysophosphatidylinositol backbone [endoplasmic reticulum membrane] + 0.254413 C16:1 chain [cytoplasm]. sn-2-acyl-1-lysophosphatidylinositol (16:1) [endoplasmic reticulum membrane] SLIME rxn, no gene assigned.
- sn-2-acyl-1-lysophosphatidylinositol backbone [endoplasmic reticulum membrane] => sn-2-acyl-1-lysophosphatidylinositol backbone [cytoplasm]. sn-2-acyl-1-lysophosphatidylinositol transport, no gene assigned.
- 1-phosphatidyl-1D-myo-inositol (1-18:0, 2-16:1) [endoplasmic reticulum membrane] => 1-phosphatidyl-1D-myo-inositol (1-18:0, 2-16:1) [cytoplasm]. 1-phosphatidyl-1D-myo-inositol (1-18:0, 2-16:1) transport, cytoplasm-ER membrane (reversible), no gene assigned.
- 1-phosphatidyl-1D-myo-inositol (1-18:0, 2-16:1) [cytoplasm] => 1-phosphatidyl-1D-myo-inositol (1-18:0, 2-16:1) [endoplasmic reticulum membrane]. 1-phosphatidyl-1D-myo-inositol (1-18:0, 2-16:1) transport, cytoplasm-ER membrane, no gene assigned.
- 1-phosphatidyl-1D-myo-inositol (1-18:0, 2-16:1) [endoplasmic reticulum membrane] => 1-phosphatidyl-1D-myo-inositol (1-18:0, 2-16:1) [Golgi membrane]. 1-phosphatidyl-1D-myo-inositol (1-18:0, 2-16:1) transport, ER membrane-Golgi membrane, no gene assigned.
- H+ [Golgi membrane] + ATP [Golgi membrane] + 1-phosphatidyl-1D-myo-inositol (1-18:0, 2-16:1) [Golgi membrane] + 14.2333 prot_pool [cytoplasm] => ADP [Golgi membrane] + 1-phosphatidyl-1D-myo-inositol 4-phosphate (1-18:0, 2-16:1) [Golgi membrane]. phosphatidylinositol 4-kinase (1-18:0, 2-16:1), Golgi membrane (EC 2.7.1.67), encoded by FRQ1 and PIK1.
- H2O [Golgi membrane] + 1-phosphatidyl-1D-myo-inositol 4-phosphate (1-18:0, 2-16:1) [Golgi membrane] + 0.0237178 prot_pool [cytoplasm] => phosphate [Golgi membrane] + 2 H+ [Golgi membrane] + 1-phosphatidyl-1D-myo-inositol (1-18:0, 2-16:1) [Golgi membrane]. PI 4-P phosphatase (1-18:0, 2-16:1), Golgi membrane (EC 3.1.3.-), encoded by SAC1.
- ceramide-4 (C24) [Golgi] + 1-phosphatidyl-1D-myo-inositol (1-18:0, 2-16:1) [Golgi membrane] + 5.5125 prot_pool [cytoplasm] => inositol-P-ceramide D (C24) [Golgi] + diglyceride (1-18:0, 2-16:1) [Golgi membrane]. IPC synthase (PI (1-18:0, 2-16:1) ceramide-4 (C24)) (EC 2.-.-.-), encoded by KEI1 and AUR1.
- ceramide-4 (C26) [Golgi] + 1-phosphatidyl-1D-myo-inositol (1-18:0, 2-16:1) [Golgi membrane] + 5.5125 prot_pool [cytoplasm] => inositol-P-ceramide D (C26) [Golgi] + diglyceride (1-18:0, 2-16:1) [Golgi membrane]. IPC synthase (PI (1-18:0, 2-16:1) ceramide-4 (C26)) (EC 2.-.-.-), encoded by KEI1 and AUR1.
- 1-phosphatidyl-1D-myo-inositol (1-18:0, 2-16:1) [Golgi membrane] => 1-phosphatidyl-1D-myo-inositol (1-18:0, 2-16:1) [endoplasmic reticulum membrane]. 1-phosphatidyl-1D-myo-inositol (1-18:0, 2-16:1) transport, ER membrane-Golgi membrane (reversible), no gene assigned.
- 1-phosphatidyl-1D-myo-inositol (1-18:0, 2-16:1) [endoplasmic reticulum membrane] => 1-phosphatidyl-1D-myo-inositol (1-18:0, 2-16:1) [vacuolar membrane]. 1-phosphatidyl-1D-myo-inositol (1-18:0, 2-16:1) transport, ER membrane-vacuolar membrane, no gene assigned.
- H+ [vacuolar membrane] + ATP [vacuolar membrane] + 1-phosphatidyl-1D-myo-inositol (1-18:0, 2-16:1) [vacuolar membrane] + 7.04142 prot_pool [cytoplasm] => ADP [vacuolar membrane] + 1-phosphatidyl-1D-myo-inositol 4-phosphate (1-18:0, 2-16:1) [vacuolar membrane]. phosphatidylinositol 4-kinase (1-18:0, 2-16:1), vacuolar membrane (EC 2.7.1.67), encoded by LSB6.
- H+ [vacuolar membrane] + ATP [vacuolar membrane] + 1-phosphatidyl-1D-myo-inositol (1-18:0, 2-16:1) [vacuolar membrane] + 464050 prot_pool [cytoplasm] => ADP [vacuolar membrane] + 1-phosphatidyl-1D-myo-inositol 3-phosphate (1-18:0, 2-16:1) [vacuolar membrane]. phosphatidylinositol 3-kinase (1-18:0, 2-16:1), vacuolar membrane (EC 2.7.1.137, 2.7.11.1), encoded by VPS15 and VPS34.
- H+ [vacuolar membrane] + ATP [vacuolar membrane] + 1-phosphatidyl-1D-myo-inositol 3-phosphate (1-18:0, 2-16:1) [vacuolar membrane] + 0.308214 prot_pool [cytoplasm] => ADP [vacuolar membrane] + 1-phosphatidyl-1D-myo-inositol 3,5-bisphosphate (1-18:0, 2-16:1) [vacuolar membrane]. PI 3-P 5-kinase (1-18:0, 2-16:1), vacuolar membrane (EC 2.7.1.150), encoded by FAB1.
- H2O [vacuolar membrane] + 1-phosphatidyl-1D-myo-inositol 3,5-bisphosphate (1-18:0, 2-16:1) [vacuolar membrane] + 0.214146 prot_pool [cytoplasm] => phosphate [vacuolar membrane] + 2 H+ [vacuolar membrane] + 1-phosphatidyl-1D-myo-inositol 3-phosphate (1-18:0, 2-16:1) [vacuolar membrane]. PI 3,5-P2 phosphatase (1-18:0, 2-16:1), vacuolar membrane (EC 3.1.3.-), encoded by FAB1 and FIG4 and ATG18 and VAC7 and VAC14.
- 1-phosphatidyl-1D-myo-inositol 3-phosphate (1-18:0, 2-16:1) [vacuolar membrane] => 1-phosphatidyl-1D-myo-inositol 3-phosphate (1-18:0, 2-16:1) [endoplasmic reticulum membrane]. 1-phosphatidyl-1D-myo-inositol 3-phosphate (1-18:0, 2-16:1) transport, vacuolar membrane-ER membrane, no gene assigned.
- H2O [endoplasmic reticulum membrane] + 1-phosphatidyl-1D-myo-inositol 3-phosphate (1-18:0, 2-16:1) [endoplasmic reticulum membrane] + 0.0237178 prot_pool [cytoplasm] => 2 H+ [endoplasmic reticulum membrane] + phosphate [endoplasmic reticulum membrane] + 1-phosphatidyl-1D-myo-inositol (1-18:0, 2-16:1) [endoplasmic reticulum membrane]. PI 3-P phosphatase (1-18:0, 2-16:1), ER membrane (EC 3.1.3.-), encoded by SAC1.
- 1-phosphatidyl-1D-myo-inositol (1-18:0, 2-16:1) [endoplasmic reticulum membrane] => 1-phosphatidyl-1D-myo-inositol (1-18:0, 2-16:1) [cell envelope]. 1-phosphatidyl-1D-myo-inositol (1-18:0, 2-16:1) transport, ER membrane-cell envelope, no gene assigned.
- H+ [cell envelope] + ATP [cell envelope] + 1-phosphatidyl-1D-myo-inositol (1-18:0, 2-16:1) [cell envelope] + 7.04142 prot_pool [cytoplasm] => ADP [cell envelope] + 1-phosphatidyl-1D-myo-inositol 4-phosphate (1-18:0, 2-16:1) [cell envelope]. phosphatidylinositol 4-kinase (1-18:0, 2-16:1), cell envelope (EC 2.7.1.67), encoded by LSB6.
- H+ [cell envelope] + ATP [cell envelope] + 1-phosphatidyl-1D-myo-inositol 4-phosphate (1-18:0, 2-16:1) [cell envelope] + 13.8672 prot_pool [cytoplasm] => ADP [cell envelope] + 1-phosphatidyl-1D-myo-inositol 4,5-bisphosphate (1-18:0, 2-16:1) [cell envelope]. PI 4-P 5-kinase (1-18:0, 2-16:1), cell envelope (EC 2.7.1.68), encoded by MSS4.
- 1-phosphatidyl-1D-myo-inositol 4,5-bisphosphate (1-18:0, 2-16:1) [cell envelope] + H2O [cell envelope] + 2.73813 prot_pool [cytoplasm] => 2 H+ [cell envelope] + 1-phosphatidyl-1D-myo-inositol 4-phosphate (1-18:0, 2-16:1) [cell envelope] + phosphate [cell envelope]. PI 4,5-P2 phosphatase (1-18:0, 2-16:1), cell envelope (EC 3.1.3.-, 3.1.3.36), encoded by INP51.
- 1-phosphatidyl-1D-myo-inositol 4-phosphate (1-18:0, 2-16:1) [cell envelope] + H2O [cell envelope] + 3.36694 prot_pool [cytoplasm] => 2 H+ [cell envelope] + 1-phosphatidyl-1D-myo-inositol (1-18:0, 2-16:1) [cell envelope] + phosphate [cell envelope]. PI 4-P phosphatase (1-18:0, 2-16:1), cell envelope (EC 3.1.3.-, 3.1.3.36), encoded by INP52.
- H+ [cell envelope] + ATP [cell envelope] + 1-phosphatidyl-1D-myo-inositol (1-18:0, 2-16:1) [cell envelope] + 21.521 prot_pool [cytoplasm] => ADP [cell envelope] + 1-phosphatidyl-1D-myo-inositol 4-phosphate (1-18:0, 2-16:1) [cell envelope]. phosphatidylinositol 4-kinase (1-18:0, 2-16:1), cell envelope (EC 2.7.1.67), encoded by STT4.
- 1-phosphatidyl-1D-myo-inositol 4-phosphate (1-18:0, 2-16:1) [cell envelope] + H2O [cell envelope] + 3.14588 prot_pool [cytoplasm] => 2 H+ [cell envelope] + 1-phosphatidyl-1D-myo-inositol (1-18:0, 2-16:1) [cell envelope] + phosphate [cell envelope]. PI 4-P phosphatase (1-18:0, 2-16:1), cell envelope (EC 3.1.3.-, 3.1.3.36), encoded by INP53.
- 1-phosphatidyl-1D-myo-inositol (1-18:0, 2-16:1) [cell envelope] + H2O [cell envelope] + 0.0196465 prot_pool [cytoplasm] => H+ [cell envelope] + palmitoleate [cell envelope] + 1-acylglycerophosphoinositol (18:0) [cell envelope]. PI phospholipase B (1-18:0, 2-16:1), cell envelope (EC 3.1.1.5), encoded by PLB3.
- 1-phosphatidyl-1D-myo-inositol (1-18:0, 2-16:1) [cell envelope] => 1-phosphatidyl-1D-myo-inositol (1-18:0, 2-16:1) [endoplasmic reticulum membrane]. 1-phosphatidyl-1D-myo-inositol (1-18:0, 2-16:1) transport, ER membrane-cell envelope (reversible), no gene assigned.
- 1-phosphatidyl-1D-myo-inositol (1-18:0, 2-16:1) [endoplasmic reticulum membrane] => 1-phosphatidyl-1D-myo-inositol (1-18:0, 2-16:1) [nucleus]. 1-phosphatidyl-1D-myo-inositol (1-18:0, 2-16:1) transport, ER membrane-nucleus, no gene assigned.
- ATP [nucleus] + H+ [nucleus] + 1-phosphatidyl-1D-myo-inositol (1-18:0, 2-16:1) [nucleus] + 12.026 prot_pool [cytoplasm] => ADP [nucleus] + 1-phosphatidyl-1D-myo-inositol 4-phosphate (1-18:0, 2-16:1) [nucleus]. phosphatidylinositol 4-kinase (1-18:0, 2-16:1), nucleus (EC 2.7.1.67), encoded by PIK1.
- ATP [nucleus] + H+ [nucleus] + 1-phosphatidyl-1D-myo-inositol 4-phosphate (1-18:0, 2-16:1) [nucleus] + 13.8672 prot_pool [cytoplasm] => ADP [nucleus] + 1-phosphatidyl-1D-myo-inositol 4,5-bisphosphate (1-18:0, 2-16:1) [nucleus]. PI 4-P 5-kinase (1-18:0, 2-16:1), nucleus (EC 2.7.1.68), encoded by MSS4.
- H2O [nucleus] + 1-phosphatidyl-1D-myo-inositol 4,5-bisphosphate (1-18:0, 2-16:1) [nucleus] + 0.0321987 prot_pool [cytoplasm] => 1D-myo-inositol 1,4,5-trisphosphate [nucleus] + 6 H+ [nucleus] + diglyceride (1-18:0, 2-16:1) [nucleus]. PI 4,5-P2 phospholipase C (1-18:0, 2-16:1), nucleus (EC 3.1.4.11), encoded by PLC1.
- 1-phosphatidyl-1D-myo-inositol 4,5-bisphosphate (1-18:0, 2-16:1) [nucleus] => 1-phosphatidyl-1D-myo-inositol 4,5-bisphosphate (1-18:0, 2-16:1) [cytoplasm]. 1-phosphatidyl-1D-myo-inositol 4,5-bisphosphate (1-18:0, 2-16:1) transport, nucleus-cytoplasm, no gene assigned.
- 1-phosphatidyl-1D-myo-inositol 4,5-bisphosphate (1-18:0, 2-16:1) [cytoplasm] => 1-phosphatidyl-1D-myo-inositol 4,5-bisphosphate (1-18:0, 2-16:1) [cell envelope]. 1-phosphatidyl-1D-myo-inositol 4,5-bisphosphate (1-18:0, 2-16:1) transport, cell envelope-cytoplasm (reversible), no gene assigned.
- 1-phosphatidyl-1D-myo-inositol 4,5-bisphosphate (1-18:0, 2-16:1) [cell envelope] + H2O [cell envelope] + 3.36694 prot_pool [cytoplasm] => 2 H+ [cell envelope] + 1-phosphatidyl-1D-myo-inositol 4-phosphate (1-18:0, 2-16:1) [cell envelope] + phosphate [cell envelope]. PI 4,5-P2 phosphatase (1-18:0, 2-16:1), cell envelope (EC 3.1.3.-, 3.1.3.36), encoded by INP52.
- 1-phosphatidyl-1D-myo-inositol 4-phosphate (1-18:0, 2-16:1) [cell envelope] => 1-phosphatidyl-1D-myo-inositol 4-phosphate (1-18:0, 2-16:1) [cytoplasm]. 1-phosphatidyl-1D-myo-inositol 4-phosphate (1-18:0, 2-16:1) transport, cell envelope-cytoplasm, no gene assigned.
- 1-phosphatidyl-1D-myo-inositol 4-phosphate (1-18:0, 2-16:1) [cytoplasm] => 1-phosphatidyl-1D-myo-inositol 4-phosphate (1-18:0, 2-16:1) [cell envelope]. 1-phosphatidyl-1D-myo-inositol 4-phosphate (1-18:0, 2-16:1) transport, cell envelope-cytoplasm (reversible), no gene assigned.
- 1-phosphatidyl-1D-myo-inositol 4-phosphate (1-18:0, 2-16:1) [cell envelope] => 1-phosphatidyl-1D-myo-inositol 4-phosphate (1-18:0, 2-16:1) [endoplasmic reticulum membrane]. 1-phosphatidyl-1D-myo-inositol 4-phosphate (1-18:0, 2-16:1) transport, cell envelope-ER membrane, no gene assigned.
- H2O [endoplasmic reticulum membrane] + 1-phosphatidyl-1D-myo-inositol 4-phosphate (1-18:0, 2-16:1) [endoplasmic reticulum membrane] + 0.0237178 prot_pool [cytoplasm] => 2 H+ [endoplasmic reticulum membrane] + phosphate [endoplasmic reticulum membrane] + 1-phosphatidyl-1D-myo-inositol (1-18:0, 2-16:1) [endoplasmic reticulum membrane]. PI 4-P phosphatase (1-18:0, 2-16:1), ER membrane (EC 3.1.3.-), encoded by SAC1.
- 1-phosphatidyl-1D-myo-inositol 4-phosphate (1-18:0, 2-16:1) [endoplasmic reticulum membrane] => 1-phosphatidyl-1D-myo-inositol 4-phosphate (1-18:0, 2-16:1) [cell envelope]. 1-phosphatidyl-1D-myo-inositol 4-phosphate (1-18:0, 2-16:1) transport, cell envelope-ER membrane (reversible), no gene assigned.
- 1-phosphatidyl-1D-myo-inositol 4,5-bisphosphate (1-18:0, 2-16:1) [cell envelope] + H2O [cell envelope] + 3.14588 prot_pool [cytoplasm] => 2 H+ [cell envelope] + 1-phosphatidyl-1D-myo-inositol 4-phosphate (1-18:0, 2-16:1) [cell envelope] + phosphate [cell envelope]. PI 4,5-P2 phosphatase (1-18:0, 2-16:1), cell envelope (EC 3.1.3.-, 3.1.3.36), encoded by INP53.
- 1-phosphatidyl-1D-myo-inositol 4,5-bisphosphate (1-18:0, 2-16:1) [cell envelope] => 1-phosphatidyl-1D-myo-inositol 4,5-bisphosphate (1-18:0, 2-16:1) [cytoplasm]. 1-phosphatidyl-1D-myo-inositol 4,5-bisphosphate (1-18:0, 2-16:1) transport, cell envelope-cytoplasm, no gene assigned.
- 1-phosphatidyl-1D-myo-inositol 4,5-bisphosphate (1-18:0, 2-16:1) [cytoplasm] => 1-phosphatidyl-1D-myo-inositol 4,5-bisphosphate (1-18:0, 2-16:1) [nucleus]. 1-phosphatidyl-1D-myo-inositol 4,5-bisphosphate (1-18:0, 2-16:1) transport, nucleus-cytoplasm (reversible), no gene assigned.
- 1-phosphatidyl-1D-myo-inositol 4,5-bisphosphate (1-18:0, 2-16:1) [cell envelope] => 1-phosphatidyl-1D-myo-inositol 4,5-bisphosphate (1-18:0, 2-16:1) [endoplasmic reticulum membrane]. 1-phosphatidyl-1D-myo-inositol 4,5-bisphosphate (1-18:0, 2-16:1) transport, cell envelope-ER membrane, no gene assigned.
- H2O [endoplasmic reticulum membrane] + 1-phosphatidyl-1D-myo-inositol 4,5-bisphosphate (1-18:0, 2-16:1) [endoplasmic reticulum membrane] + 1.10604 prot_pool [cytoplasm] => 2 H+ [endoplasmic reticulum membrane] + phosphate [endoplasmic reticulum membrane] + 1-phosphatidyl-1D-myo-inositol 4-phosphate (1-18:0, 2-16:1) [endoplasmic reticulum membrane]. PI 4,5-P2 phosphatase (1-18:0, 2-16:1), ER membrane (EC 3.1.3.36), encoded by INP54.
- 1-phosphatidyl-1D-myo-inositol 4,5-bisphosphate (1-18:0, 2-16:1) [endoplasmic reticulum membrane] => 1-phosphatidyl-1D-myo-inositol 4,5-bisphosphate (1-18:0, 2-16:1) [cell envelope]. 1-phosphatidyl-1D-myo-inositol 4,5-bisphosphate (1-18:0, 2-16:1) transport, cell envelope-ER membrane (reversible), no gene assigned.
- 1-phosphatidyl-1D-myo-inositol (1-18:0, 2-16:1) [nucleus] => 1-phosphatidyl-1D-myo-inositol (1-18:0, 2-16:1) [endoplasmic reticulum membrane]. 1-phosphatidyl-1D-myo-inositol (1-18:0, 2-16:1) transport, ER membrane-nucleus (reversible), no gene assigned.
- 1-phosphatidyl-1D-myo-inositol 3-phosphate (1-18:0, 2-16:1) [endoplasmic reticulum membrane] => 1-phosphatidyl-1D-myo-inositol 3-phosphate (1-18:0, 2-16:1) [vacuolar membrane]. 1-phosphatidyl-1D-myo-inositol 3-phosphate (1-18:0, 2-16:1) transport, vacuolar membrane-ER membrane (reversible), no gene assigned.
- 1-phosphatidyl-1D-myo-inositol 3-phosphate (1-18:0, 2-16:1) [vacuolar membrane] => 1-phosphatidyl-1D-myo-inositol 3-phosphate (1-18:0, 2-16:1) [Golgi membrane]. 1-phosphatidyl-1D-myo-inositol 3-phosphate (1-18:0, 2-16:1) transport, vacuolar membrane-Golgi membrane, no gene assigned.
- H2O [Golgi membrane] + 1-phosphatidyl-1D-myo-inositol 3-phosphate (1-18:0, 2-16:1) [Golgi membrane] + 0.0237178 prot_pool [cytoplasm] => phosphate [Golgi membrane] + 2 H+ [Golgi membrane] + 1-phosphatidyl-1D-myo-inositol (1-18:0, 2-16:1) [Golgi membrane]. PI 3-P phosphatase (1-18:0, 2-16:1), Golgi membrane (EC 3.1.3.-), encoded by SAC1.
- 1-phosphatidyl-1D-myo-inositol 3-phosphate (1-18:0, 2-16:1) [Golgi membrane] => 1-phosphatidyl-1D-myo-inositol 3-phosphate (1-18:0, 2-16:1) [vacuolar membrane]. 1-phosphatidyl-1D-myo-inositol 3-phosphate (1-18:0, 2-16:1) transport, vacuolar membrane-Golgi membrane (reversible), no gene assigned.
- 1-phosphatidyl-1D-myo-inositol 3,5-bisphosphate (1-18:0, 2-16:1) [vacuolar membrane] => 1-phosphatidyl-1D-myo-inositol 3,5-bisphosphate (1-18:0, 2-16:1) [cytoplasm]. 1-phosphatidyl-1D-myo-inositol 3,5-bisphosphate (1-18:0, 2-16:1) transport, vacuolar membrane-cytoplasm, no gene assigned.
- 1-phosphatidyl-1D-myo-inositol 3,5-bisphosphate (1-18:0, 2-16:1) [cytoplasm] => 1-phosphatidyl-1D-myo-inositol 3,5-bisphosphate (1-18:0, 2-16:1) [vacuolar membrane]. 1-phosphatidyl-1D-myo-inositol 3,5-bisphosphate (1-18:0, 2-16:1) transport, vacuolar membrane-cytoplasm (reversible), no gene assigned.
- 1-phosphatidyl-1D-myo-inositol 3,5-bisphosphate (1-18:0, 2-16:1) [vacuolar membrane] => 1-phosphatidyl-1D-myo-inositol 3,5-bisphosphate (1-18:0, 2-16:1) [cell envelope]. 1-phosphatidyl-1D-myo-inositol 3,5-bisphosphate (1-18:0, 2-16:1) transport, vacuolar membrane-cell envelope, no gene assigned.
- H2O [cell envelope] + 1-phosphatidyl-1D-myo-inositol 3,5-bisphosphate (1-18:0, 2-16:1) [cell envelope] + 3.36694 prot_pool [cytoplasm] => 2 H+ [cell envelope] + phosphate [cell envelope] + 1-phosphatidyl-1D-myo-inositol 3-phosphate (1-18:0, 2-16:1) [cell envelope]. PI 3,5-P2 phosphatase (1-18:0, 2-16:1), cell envelope (EC 3.1.3.-, 3.1.3.36), encoded by INP52.
- H2O [cell envelope] + 1-phosphatidyl-1D-myo-inositol 3-phosphate (1-18:0, 2-16:1) [cell envelope] + 3.36694 prot_pool [cytoplasm] => 2 H+ [cell envelope] + 1-phosphatidyl-1D-myo-inositol (1-18:0, 2-16:1) [cell envelope] + phosphate [cell envelope]. PI 3-P phosphatase (1-18:0, 2-16:1), cell envelope (EC 3.1.3.-, 3.1.3.36), encoded by INP52.
- H2O [cell envelope] + 1-phosphatidyl-1D-myo-inositol 3-phosphate (1-18:0, 2-16:1) [cell envelope] + 3.14588 prot_pool [cytoplasm] => 2 H+ [cell envelope] + 1-phosphatidyl-1D-myo-inositol (1-18:0, 2-16:1) [cell envelope] + phosphate [cell envelope]. PI 3-P phosphatase (1-18:0, 2-16:1), cell envelope (EC 3.1.3.-, 3.1.3.36), encoded by INP53.
- H2O [cell envelope] + 1-phosphatidyl-1D-myo-inositol 3,5-bisphosphate (1-18:0, 2-16:1) [cell envelope] + 3.14588 prot_pool [cytoplasm] => 2 H+ [cell envelope] + phosphate [cell envelope] + 1-phosphatidyl-1D-myo-inositol 3-phosphate (1-18:0, 2-16:1) [cell envelope]. PI 3,5-P2 phosphatase (1-18:0, 2-16:1), cell envelope (EC 3.1.3.-, 3.1.3.36), encoded by INP53.